A KEGG organism pathway
Organism: Brachyspira hyodysenteriae B204 (Prokaryotes > Bacteria > Spirochaetota > Brachyspira)
Genes are placed on KEGG's reference pathway by orthology. The organism may not use every step.
Only part of this genome's gene assignments is listed here.

[Reactions]
  UDP-N-acetyl-alpha-D-glucosamine => UDP-N-acetyl-3-(1-carboxyvinyl)-D-glucosamine. Phosphoenolpyruvate + UDP-N-acetyl-alpha-D-glucosamine <=> UDP-N-acetyl-3-(1-carboxyvinyl)-D-glucosamine + Orthophosphate (R00660, EC 2.5.1.7). Catalysed by UDP-N-acetylglucosamine 1-carboxyvinyltransferase: murA (B204_001518).
  UDP-N-acetylmuramoyl-L-alanine => UDP-N-acetylmuramoyl-L-alanyl-D-glutamate. ATP + UDP-N-acetylmuramoyl-L-alanine + D-Glutamate <=> ADP + Orthophosphate + UDP-N-acetylmuramoyl-L-alanyl-D-glutamate (R02783, EC 6.3.2.9). Catalysed by UDP-N-acetylmuramoylalanine--D-glutamate ligase: murD (B204_002606).
  UDP-N-acetylmuramoyl-L-alanyl-gamma-D-glutamyl-L-lysine + D-Alanyl-D-alanine => UDPMurNAc(oyl-L-Ala-D-gamma-Glu-L-Lys-D-Ala-D-Ala). ATP + UDP-N-acetylmuramoyl-L-alanyl-gamma-D-glutamyl-L-lysine + D-Alanyl-D-alanine <=> ADP + Orthophosphate + UDPMurNAc(oyl-L-Ala-D-gamma-Glu-L-Lys-D-Ala-D-Ala) (R04573, EC 6.3.2.10). Catalysed by UDP-N-acetylmuramoyl-tripeptide--D-alanyl-D-alanine ligase: murF (B204_000558).
  UDPMurNAc(oyl-L-Ala-D-gamma-Glu-L-Lys-D-Ala-D-Ala) + di-trans,poly-cis-Undecaprenyl phosphate => MurAc(oyl-L-Ala-D-gamma-Glu-L-Lys-D-Ala-D-Ala)-diphospho-undecaprenol. UDPMurNAc(oyl-L-Ala-D-gamma-Glu-L-Lys-D-Ala-D-Ala) + di-trans,poly-cis-Undecaprenyl phosphate <=> UMP + MurAc(oyl-L-Ala-D-gamma-Glu-L-Lys-D-Ala-D-Ala)-diphospho-undecaprenol (R05629, EC 2.7.8.13). Catalysed by phospho-N-acetylmuramoyl-pentapeptide-transferase: mraY (B204_001424).
  MurAc(oyl-L-Ala-D-gamma-Glu-L-Lys-D-Ala-D-Ala)-diphospho-undecaprenol => Undecaprenyl-diphospho-N-acetylmuramoyl-(N-acetylglucosamine)-L-alanyl-gamma-D-glutamyl-L-lysyl-D-alanyl-D-alanine. MurAc(oyl-L-Ala-D-gamma-Glu-L-Lys-D-Ala-D-Ala)-diphospho-undecaprenol + UDP-N-acetyl-alpha-D-glucosamine <=> Undecaprenyl-diphospho-N-acetylmuramoyl-(N-acetylglucosamine)-L-alanyl-gamma-D-glutamyl-L-lysyl-D-alanyl-D-alanine + UDP (R05662, EC 2.4.1.227). Catalysed by UDP-N-acetylglucosamine--N-acetylmuramyl-(pentapeptide) pyrophosphoryl-undecaprenol N-acetylglucosamine transferase: B204_000092.
  UDP-N-acetylmuramoyl-L-alanyl-gamma-D-glutamyl-meso-2,6-diaminopimelate + D-Alanyl-D-alanine => UDP-N-acetylmuramoyl-L-alanyl-D-glutamyl-6-carboxy-L-lysyl-D-alanyl-D-alanine. ATP + UDP-N-acetylmuramoyl-L-alanyl-gamma-D-glutamyl-meso-2,6-diaminopimelate + D-Alanyl-D-alanine <=> ADP + Orthophosphate + UDP-N-acetylmuramoyl-L-alanyl-D-glutamyl-6-carboxy-L-lysyl-D-alanyl-D-alanine (R04617, EC 6.3.2.10). Catalysed by UDP-N-acetylmuramoyl-tripeptide--D-alanyl-D-alanine ligase: murF.
  UDP-N-acetylmuramoyl-L-alanyl-D-glutamyl-6-carboxy-L-lysyl-D-alanyl-D-alanine + di-trans,poly-cis-Undecaprenyl phosphate => Undecaprenyl-diphospho-N-acetylmuramoyl-L-alanyl-D-glutamyl-meso-2,6-diaminopimeloyl-D-alanyl-D-alanine. UDP-N-acetylmuramoyl-L-alanyl-D-glutamyl-6-carboxy-L-lysyl-D-alanyl-D-alanine + di-trans,poly-cis-Undecaprenyl phosphate <=> UMP + Undecaprenyl-diphospho-N-acetylmuramoyl-L-alanyl-D-glutamyl-meso-2,6-diaminopimeloyl-D-alanyl-D-alanine (R05630, EC 2.7.8.13). Catalysed by phospho-N-acetylmuramoyl-pentapeptide-transferase: mraY.
  Undecaprenyl-diphospho-N-acetylmuramoyl-L-alanyl-D-glutamyl-meso-2,6-diaminopimeloyl-D-alanyl-D-alanine => Undecaprenyl-diphospho-N-acetylmuramoyl-(N-acetylglucosamine)-L-alanyl-D-glutamyl-meso-2,6-diaminopimeloyl-D-alanyl-D-alanine. Undecaprenyl-diphospho-N-acetylmuramoyl-L-alanyl-D-glutamyl-meso-2,6-diaminopimeloyl-D-alanyl-D-alanine + UDP-N-acetyl-alpha-D-glucosamine <=> Undecaprenyl-diphospho-N-acetylmuramoyl-(N-acetylglucosamine)-L-alanyl-D-glutamyl-meso-2,6-diaminopimeloyl-D-alanyl-D-alanine + UDP (R05032, EC 2.4.1.227). Catalysed by UDP-N-acetylglucosamine--N-acetylmuramyl-(pentapeptide) pyrophosphoryl-undecaprenol N-acetylglucosamine transferase: B204_000092.
  trans,trans-Farnesyl diphosphate => di-trans,poly-cis-Undecaprenyl diphosphate. trans,trans-Farnesyl diphosphate + 8 Isopentenyl diphosphate <=> di-trans,poly-cis-Undecaprenyl diphosphate + 8 Diphosphate (R06447, EC 2.5.1.31). Catalysed by undecaprenyl diphosphate synthase: B204_002610.
  di-trans,poly-cis-Undecaprenyl diphosphate => di-trans,poly-cis-Undecaprenyl phosphate. di-trans,poly-cis-Undecaprenyl diphosphate + H2O <=> di-trans,poly-cis-Undecaprenyl phosphate + Orthophosphate (R05627, EC 3.6.1.27). Catalysed by undecaprenyl-diphosphatase: uppP (B204_000439).

[Other genes on the map]
  pbpC (B204_002463): penicillin-binding protein 1C [K05367; EC 2.4.99.28]
  mrdA (B204_000597): penicillin-binding protein 2 [K05515; EC 3.4.16.4]

This pathway is Peptidoglycan biosynthesis - Brachyspira hyodysenteriae B204.
KEGG pathway bhyb00550
Class: Metabolism > Glycan biosynthesis and metabolism
